Model Exported from COBRA Toolbox (emilpaulitz/PCM): MetaCyc:gamma-glutamyl cycle (plant pathway)
Organism: an organism or community that the file does not name
5 reactions and 4 genes.

1. 5-oxo-L-proline amidohydrolase (ATP-hydrolysing) (R00251)
   2 H2O, water + Adenosine 5-triphosphate + 5-Oxoproline => Adenosine 5-diphosphate + Orthophosphate + Glutamate + 2 H+, proton  (chloroplast)
   Note: Evidence and GPR from Uniprot or BRENDA

2. L-glutamate:L-cysteine gamma-ligase (ADP-forming) (R00894), EC 6.3.2.2
   Adenosine 5-triphosphate + Glutamate + Cysteine => Adenosine 5-diphosphate + Orthophosphate + gamma-L-Glutamyl-L-cysteine  (chloroplast)
   Genes: ATAre_6_4G30090

3. gamma-L-glutamyl-L-cysteine:glycine ligase (ADP-forming) (R00497)
   Adenosine 5-triphosphate + Glycine + gamma-L-Glutamyl-L-cysteine => Adenosine 5-diphosphate + Orthophosphate + Glutathione + 2 H+, proton  (chloroplast)
   Genes: ATAre_6_5G33600
   Note: Imported from aragem model, gpr from Uniprot

4. L-cysteinylglycine dipeptidase (R00899_EXP_1)
   H2O, water + Cys-Gly => Glycine + Cysteine  (chloroplast)
   Genes: ATAre_6_4G37890
   Note: Imported from aragem model, gpr from Uniprot

5. L-cysteinylglycine dipeptidase (R00899_EXP_2)
   H2O, water + Cys-Gly => Glycine + Cysteine  (chloroplast)
   Genes: ATAre_6_4G37900
   Note: Imported from aragem model, gpr from Uniprot